One subsystem of ph1_transposed_filled_constrained (YahyaFarooqi/AntiGEM), a genome-scale metabolic model of Bacillus subtilis subsp. subtilis str. 168: 3 reactions and 4 genes.
The model file names no subsystems; reactions are grouped by the subsystem or pathway that their identifiers have in BiGG, VMH, KEGG or MetaCyc, so a group may be only a fragment of its pathway.

- 4-Methyl-2-oxopentanoate + Coenzyme A + Nicotinamide adenine dinucleotide → CO2 + Isovaleryl-CoA + Nicotinamide adenine dinucleotide - reduced in the cytosol. 2-oxoisovalerate dehydrogenase (acylating; 4-methyl-2-oxopentaoate) (EC 1.2.1.25), encoded by bkdAA [BSU24050] and bkdAB [BSU24040] and bkdB [BSU24030] and lpdV [BSU24060]. Rhea 25179, 25180; KEGG R01651; MetaNetX MNXR102172.
- 3-Methyl-2-oxobutanoate + Coenzyme A + Nicotinamide adenine dinucleotide → CO2 + Isobutyryl-CoA + Nicotinamide adenine dinucleotide - reduced in the cytosol. 2-oxoisovalerate dehydrogenase (acylating; 3-methyl-2-oxobutanoate) (EC 1.2.1.25), encoded by bkdAA [BSU24050] and bkdAB [BSU24040] and bkdB [BSU24030] and lpdV [BSU24060]. Rhea 13997, 13999; KEGG R01210; MetaNetX MNXR102173.
- (S)-3-Methyl-2-oxopentanoate + Coenzyme A + Nicotinamide adenine dinucleotide → 2-Methylbutanoyl-CoA + CO2 + Nicotinamide adenine dinucleotide - reduced in the cytosol. 2-oxoisovalerate dehydrogenase (acylating; 3-methyl-2-oxopentanoate) (EC 1.2.1.25), encoded by bkdAA [BSU24050] and bkdAB [BSU24040] and bkdB [BSU24030] and lpdV [BSU24060]. Rhea 30907, 30908; MetaNetX MNXR102174.

Genes: bkdAA, bkdAB, bkdB, lpdV

Subsystem: Valine, leucine and isoleucine degradation